Atrazine degradation in Lactobacillus taiwanensis
Subsystem of Lactobacillus taiwanensis strain 111z (Tjmoutinho/Lactobacillus), a genome-scale metabolic model of Lactobacillus taiwanensis. It holds 4 reactions and 3 genes.
The model file names no subsystems; reactions are grouped by the subsystem or pathway that their identifiers have in BiGG, VMH, KEGG or MetaCyc, so a group may be only a fragment of its pathway.

1. rxn04779 (rxn04779_c), EC 3.5.4.-
   H2O + H+ + Cyromazine <-> NH3 + N-Cyclopropylammeline  (cytosol)
   Genes: 508451_._16_._peg_._950

2. rxn04780 (rxn04780_c), EC 3.5.4.-
   H2O + H+ + N-Cyclopropylammeline <-> NH3 + N-Cyclopropylammelide  (cytosol)
   Genes: 508451_._16_._peg_._950

3. rxn04781 (rxn04781_c), EC 3.5.4.-
   H2O + H+ + N-Cyclopropylammelide <-> Cyanuric acid + Cyclopropylamine  (cytosol)
   Genes: 508451_._16_._peg_._950

4. biuret amidohydrolase (rxn03849_c), EC 3.5.1.84
   H2O + Biuret <-> NH3 + Allophanate  (cytosol)
   Genes: 508451_._16_._peg_._1700 or 508451_._16_._peg_._285

Genes: 508451_._16_._peg_._950, 508451_._16_._peg_._1700, 508451_._16_._peg_._285